Cell wall biosynthesis in Corynebacterium glucuronolyticum ATCC 51867
Subsystem of AGORA 1.03 Corynebacterium glucuronolyticum ATCC 51867, a genome-scale metabolic model of Corynebacterium glucuronolyticum ATCC 51867. It holds 56 reactions and 20 genes.

1. R07384
   CMP + 2 proton + Plasmenylethanolamine <-> 1-Alkenyl-2-acylglycerol + CDP-ethanolamine(1-)  (cytosol)
   Genes: g.2213.peg.765

2. CDP-glycerol polyglycerophosphate glycerophosphotransferase
   N-Acetyl-beta-D-mannosaminyl-1,4-N-acetyl-D- glucosaminyldiphosphoundecaprenol + 45 CDPglycerol <-> 45 CMP + 45 proton + Prenol-45n teichoic acid  (cytosol)
   Genes: unknown gene

3. D-alanine-polyphosphoribitol ligase
   45 D-alanine + 45 ATP + Prenol-45n teichoic acid -> 45 AMP + 45 Water + 45 Diphosphate + Prenol-45n teichoic acid-alanine substituted  (cytosol)
   Genes: unknown gene

4. Teichoic acid D-alanine substituted export
   Peptidoglycan polymer (n-1 subunits) + Prenol-45n teichoic acid-alanine substituted <-> glycerol teichoic acid (n=45), linked, D-ala substituted + Undecaprenyl phosphate  (cytosol)
   Genes: unknown gene

5. UDP-N-acetylglucosamine:undecaprenylphosphate N-acetylglucosamine -1-phosphate transferase
   UDP-N-acetyl-alpha-D-glucosamine(2-) + Undecaprenyl phosphate -> UMP + Undecaprenyl diphospho N-acetyl-glucosamine  (cytosol)
   Genes: g.2213.peg.1899

6. Minor teichoic acid synthesis (n=30)
   Water + 30 UDP-N-acetyl-D-galactosamine(2-) + 30 UDPglucose <-> minor teichoic acid (acetylgalactosamine glucose phosphate, n=30) + 30 UDP + 30 UMP  (cytosol)
   Genes: unknown gene

7. phospho-N-acetylmuramoyl-pentapeptide-transferase (gamma-glutamate), EC 2.7.8.13
   UDP-N-acetylmuramoyl-L-alanyl-gamma-D-glutamyl-L-lysyl-D-alanyl-D-alanine + Undecaprenyl phosphate -> Undecaprenyl-diphospho-N-acetylmuramoyl-L-alanyl-gamma-D-glutamyl-L-lysyl-D-alanyl-D-alanine + UMP  (cytosol)
   Genes: g.2213.peg.765

8. UDP-N-acetylglucosamine-N-acetylmuramyl-(pentapeptide)pyrophosphoryl-undecaprenol N-acetylglucosamine transferase, EC 2.4.1.227
   Undecaprenyl-diphospho-N-acetylmuramoyl-L-alanyl-gamma-D-glutamyl-L-lysyl-D-alanyl-D-alanine + UDP-N-acetyl-alpha-D-glucosamine(2-) -> proton + Undecaprenyl-diphospho-N-acetylmuramoyl-(N-acetylglucosamine)-L-alanyl-gamma-D-glutamyl-L-lysyl-D-alanyl-D-alanine + UDP  (cytosol)
   Genes: g.2213.peg.823

9. glutamine synthetase (uaaGgla), EC 6.3.1.2, 6.3.5.-
   ATP + Ammonium + Undecaprenyl-diphospho-N-acetylmuramoyl-(N-acetylglucosamine)-L-alanyl-gamma-D-glutamyl-L-lysyl-D-alanyl-D-alanine -> ADP + proton + hydrogenphosphate + Undecaprenyl-diphospho-N-acetylmuramoyl-(N-acetylglucosamine)-L-alanyl-D-isoglutaminyl-L-lysyl-D-alanyl-D-alanine  (cytosol)
   Genes: g.2213.peg.2384 or g.2213.peg.956

10. phospho-N-acetylmuramoyl-pentapeptide-transferase (meso-2,6-diaminopimelate), EC 2.7.8.13
   Undecaprenyl phosphate + UDP-N-acetylmuramoyl-L-alanyl-D-glutamyl-meso-2,6-diaminopimeloyl-D-alanyl-D-alanine -> Undecaprenyl-diphospho-N-acetylmuramoyl-L-alanyl-D-glutamyl-meso-2,6-diaminopimeloyl-D-alanyl-D-alanine + UMP  (cytosol)
   Genes: g.2213.peg.765

11. UDP-N-acetylglucosamine-N-acetylmuramyl-(pentapeptide)pyrophosphoryl-undecaprenol N-acetylglucosamine transferase, EC 2.4.1.227
   UDP-N-acetyl-alpha-D-glucosamine(2-) + Undecaprenyl-diphospho-N-acetylmuramoyl-L-alanyl-D-glutamyl-meso-2,6-diaminopimeloyl-D-alanyl-D-alanine -> proton + Undecaprenyl-diphospho-N-acetylmuramoyl-(N-acetylglucosamine)-L-ala-D-glu-meso-2,6-diaminopimeloyl-D-ala-D-ala + UDP  (cytosol)
   Genes: g.2213.peg.823

12. glutamine synthetase (uaagmda), EC 6.3.1.2
   ATP + Ammonium + Undecaprenyl-diphospho-N-acetylmuramoyl-(N-acetylglucosamine)-L-ala-D-glu-meso-2,6-diaminopimeloyl-D-ala-D-ala -> ADP + proton + hydrogenphosphate + Undecaprenyl-diphospho-N-acetylmuramoyl-(N-acetylglucosamine)-L-alanyl-D-glutaminyl-meso-2,6-diaminopimeloyl-D-alanyl-D-alanine  (cytosol)
   Genes: g.2213.peg.956 or g.2213.peg.2384

13. Peptidoglycan subunit synthesis
   Peptidoglycan polymer (n-1 subunits) + proton + Undecaprenyl-diphospho-N-acetylmuramoyl-(N-acetylglucosamine)-L-ala-D-glu-meso-2,6-diaminopimeloyl-D-ala-D-ala -> Peptidoglycan polymer (n subunits) + carbon dioxide + Undecaprenyl diphosphate  (cytosol)
   Genes: g.2213.peg.68 or g.2213.peg.971

14. undecaprenyl-diphosphatase
   Water + Undecaprenyl diphosphate -> proton + hydrogenphosphate + Undecaprenyl phosphate  (cytosol)
   Genes: g.2213.peg.306 or g.2213.peg.2350

15. Teichoic acid glucose substituted export
   Peptidoglycan polymer (n-1 subunits) + Prenol-45n teichoic acid-glucose substituted <-> glycerol teichoic acid (n=45), linked, glucose substituted + Undecaprenyl phosphate  (cytosol)
   Genes: unknown gene

16. Teichoic acid unsubstituted export
   Peptidoglycan polymer (n-1 subunits) + Prenol-45n teichoic acid <-> glycerol teichoic acid (n=45), linked, unsubstituted + Undecaprenyl phosphate  (cytosol)
   Genes: unknown gene

17. Polyglycerol-phosphate alpha-glucosyltransferase
   Prenol-45n teichoic acid + 45 UDPglucose <-> 45 proton + Prenol-45n teichoic acid-glucose substituted + 45 UDP  (cytosol)
   Genes: g.2213.peg.153

18. Ethanolamine ammonia-lyase, EC 4.3.1.7
   Ethanolamine -> acetaldehyde + Ammonium  (cytosol)
   Genes: g.2213.peg.1779 or g.2213.peg.1910

19. glucosamine-1-phosphate N-acetyltransferase, EC 2.3.1.157, 2.3.1.4
   Acetyl-CoA + D-Glucosamine 1-phosphate -> N-Acetyl-D-glucosamine 1-phosphate + Coenzyme A + proton  (cytosol)
   Genes: 548477.4.peg.2159

20. glutamine synthetase (uaaAgld), EC 6.3.1.2
   ATP + Ammonium + Undecaprenyl-diphospho-N-acetylmuramoyl-(N-acetylglucosamine)-L-alanyl-D-glutamyl-L-lysyl-D-alanyl-D-alanine -> ADP + proton + hydrogenphosphate + Undecaprenyl-diphospho-N-acetylmuramoyl-(N-acetylglucosamine)-L-alanyl-D-glutaminyl-L-lysyl-D-alanyl-D-alanine  (cytosol)
   Genes: g.2213.peg.956 or g.2213.peg.2384

21. isoheptadecanoyl-UDP-glucosyltransferase (monoglucosyl)
   1,2-Diisoheptadecanoyl-sn-glycerol + UDPglucose <-> proton + Monoglucosyl-1,2 diisoheptadecanoylglycerol + UDP  (cytosol)
   Genes: unknown gene

22. isoheptadecanoyl-UDP-glucosyltransferase (diglucosyl)
   Monoglucosyl-1,2 diisoheptadecanoylglycerol + UDPglucose <-> Diglucosyl-1,2 diisoheptadecanoylglycerol + proton + UDP  (cytosol)
   Genes: unknown gene

23. isoheptadecanoyl-lipoteichoic acid synthesis (n=24), linked, unsubstituted
   24 CDPglycerol + Diglucosyl-1,2 diisoheptadecanoylglycerol <-> 24 CMP + 24 proton + Isoheptadecanoyllipoteichoic acid (n=24), linked, unsubstituted  (cytosol)
   Genes: unknown gene

24. Isoheptadecanoyl-lipoteichoic acid synthesis n=24 linked glucose substituted
   Isoheptadecanoyllipoteichoic acid (n=24), linked, unsubstituted + 24 UDPglucose <-> 24 proton + Isoheptadecanoyllipoteichoic acid (n=24), linked, glucose substituted + 24 UDP  (cytosol)
   Genes: g.2213.peg.153

25. Isoheptadecanoyl-lipoteichoic acid synthesis n=24 unlinked D-alanine substituted
   24 D-alanine + 24 ATP + Isoheptadecanoyllipoteichoic acid (n=24), linked, unsubstituted -> 24 AMP + 24 Water + Isoheptadecanoyllipoteichoic acid (n=24), linked, D-alanine substituted + 24 Diphosphate  (cytosol)
   Genes: unknown gene

26. isoheptadecanoyl-lipoteichoic acid synthesis (n=24), linked, N-acetylglucosamine substituted
   Isoheptadecanoyllipoteichoic acid (n=24), linked, unsubstituted + 24 UDP-N-acetyl-alpha-D-glucosamine(2-) <-> 24 proton + Isoheptadecanoyllipoteichoic acid (n=24), linked, N-acetyl-D-glucosamine + 24 UDP  (cytosol)
   Genes: g.2213.peg.1899

27. phosphoglucosamine mutase, EC 5.4.2.10
   D-Glucosamine 1-phosphate <-> D-Glucosamine 6-phosphate  (cytosol)
   Genes: 548477.4.peg.1501

28. Stearoyl-UDP-glucosyltransferase monoglucosyl
   1,2-Diacyl-sn-glycerol (dioctadecanoyl, n-C18:0) + UDPglucose -> proton + Monoglucosyl-1,2 distearoylglycerol + UDP  (cytosol)
   Genes: unknown gene

29. Stearoyl-UDP-glucosyltransferase diglucosyl
   Monoglucosyl-1,2 distearoylglycerol + UDPglucose -> Diglucosyl-1,2 distearoylglycerol + proton + UDP  (cytosol)
   Genes: unknown gene

30. stearoyl-lipoteichoic acid synthesis (n=24), linked, unsubstituted
   24 CDPglycerol + Diglucosyl-1,2 distearoylglycerol <-> 24 CMP + 24 proton + Stearoyllipoteichoic acid (n=24), linked, unsubstituted  (cytosol)
   Genes: unknown gene

31. Stearoyl-lipoteichoic acsd synthesis n=24 linked glucose substituted
   Stearoyllipoteichoic acid (n=24), linked, unsubstituted + 24 UDPglucose <-> 24 proton + Stearoyllipoteichoic acid (n=24), linked, glucose substituted + 24 UDP  (cytosol)
   Genes: g.2213.peg.153

32. Stearoyl-lipoteichoic acid synthesis n=24 unlinked D-alanine substituted
   24 D-alanine + 24 ATP + Stearoyllipoteichoic acid (n=24), linked, unsubstituted -> 24 AMP + 24 Water + 24 Diphosphate + Stearoyllipoteichoic acid (n=24), linked, D-alanine substituted  (cytosol)
   Genes: unknown gene

33. stearoyl-lipoteichoic acid synthesis (n=24), linked, N-acetylglucosamine substituted
   Stearoyllipoteichoic acid (n=24), linked, unsubstituted + 24 UDP-N-acetyl-alpha-D-glucosamine(2-) <-> 24 proton + Stearoyllipoteichoic acid (n=24), linked, N-acetyl-D-glucosamine + 24 UDP  (cytosol)
   Genes: g.2213.peg.1899

34. DTDP-4-Dehydrorhamnose 3, 5-Epimerase, EC 5.1.3.13
   dTDP-4-dehydro-6-deoxy-alpha-D-glucose(2-) -> dTDP-4-dehydro-6-deoxy-L-mannose(2-)  (cytosol)
   Genes: g.2213.peg.902

35. anteisoheptadecanoyl-lipoteichoic acid synthesis (n=24), linked, unsubstituted
   24 CDPglycerol + Diglucosyl-1,2 dianteisoheptadecanoylglycerol <-> Anteisoheptadecanoyllipoteichoic acid (n=24), linked, unsubstituted + 24 CMP + 24 proton  (cytosol)
   Genes: unknown gene

36. Anteisoheptadecanoyl-lipoteichoic acid synthesis n=24 linked glucose substituted
   Anteisoheptadecanoyllipoteichoic acid (n=24), linked, unsubstituted + 24 UDPglucose <-> Anteisoheptadecanoyllipoteichoic acid (n=24), linked, glucose substituted + 24 proton + 24 UDP  (cytosol)
   Genes: g.2213.peg.153

37. Anteisoheptadecanoyl-lipoteichoic acid synthesis n=24 unlinked D-alanine substituted
   Anteisoheptadecanoyllipoteichoic acid (n=24), linked, unsubstituted + 24 D-alanine + 24 ATP -> Anteisoheptadecanoyllipoteichoic acid (n=24), linked, D-alanine substituted + 24 AMP + 24 Water + 24 Diphosphate  (cytosol)
   Genes: unknown gene

38. anteisoheptadecanoyl-lipoteichoic acid synthesis (n=24), linked, N-acetylglucosamine substituted
   Anteisoheptadecanoyllipoteichoic acid (n=24), linked, unsubstituted + 24 UDP-N-acetyl-alpha-D-glucosamine(2-) <-> Anteisoheptadecanoyllipoteichoic acid (n=24), linked, N-acetyl-D-glucosamine + 24 proton + 24 UDP  (cytosol)
   Genes: g.2213.peg.1899

39. Myristoyl-lipoteichoic acid synthesis n=24 linked glucose substituted
   Myristoyllipoteichoic acid (n=24), linked, unsubstituted + 24 UDPglucose <-> 24 proton + Myristoyllipoteichoic acid (n=24), linked, glucose substituted + 24 UDP  (cytosol)
   Genes: g.2213.peg.153

40. Palmitoyl-lipoteichoic acid synthesis n=24 linked glucose substituted
   Palmitoyllipoteichoic acid (n=24), linked, unsubstituted + 24 UDPglucose <-> 24 proton + Palmitoyllipoteichoic acid (n=24), linked, glucose substituted + 24 UDP  (cytosol)
   Genes: g.2213.peg.153

41. Anteisopentadecanoyl-lipoteichoic acid synthesis n=24 linked glucose substituted
   Anteisopentadecanoyllipoteichoic acid (n=24), linked, unsubstituted + 24 UDPglucose <-> Anteisopentadecanoyllipoteichoic acid (n=24), linked, glucose substituted + 24 proton + 24 UDP  (cytosol)
   Genes: g.2213.peg.153

42. Isotetradecanoyl-lipoteichoic acid synthesis n=24 linked glucose substituted
   Isotetradecanoyllipoteichoic acid (n=24), linked, unsubstituted + 24 UDPglucose <-> 24 proton + Isotetradecanoyllipoteichoic acid (n=24), linked, glucose substituted + 24 UDP  (cytosol)
   Genes: g.2213.peg.153

43. Isopentadecanoyl-lipoteichoic acid synthesis n=24 linked glucose substituted
   Isopentadecanoyllipoteichoic acid (n=24), linked, unsubstituted + 24 UDPglucose <-> 24 proton + Isopentadecanoyllipoteichoic acid (n=24), linked, glucose substituted + 24 UDP  (cytosol)
   Genes: g.2213.peg.153

44. Isohexadecanoyl-lipoteichoic acid synthesis n=24 linked glucose substituted
   Isohexadecanoyllipoteichoic acid (n=24), linked, unsubstituted + 24 UDPglucose <-> 24 proton + Isohexadecanoyllipoteichoic acid (n=24), linked, glucose substituted + 24 UDP  (cytosol)
   Genes: g.2213.peg.153

45. myristoyl-lipoteichoic acid synthesis (n=24), linked, N-acetylglucosamine substituted
   Myristoyllipoteichoic acid (n=24), linked, unsubstituted + 24 UDP-N-acetyl-alpha-D-glucosamine(2-) <-> 24 proton + Myristoyllipoteichoic acid (n=24), linked, N-acetyl-D-glucosamine + 24 UDP  (cytosol)
   Genes: g.2213.peg.1899

46. palmitoyl-lipoteichoic acid synthesis (n=24), linked, N-acetylglucosamine substituted
   Palmitoyllipoteichoic acid (n=24), linked, unsubstituted + 24 UDP-N-acetyl-alpha-D-glucosamine(2-) <-> 24 proton + Palmitoyllipoteichoic acid (n=24), linked, N-acetyl-D-glucosamine + 24 UDP  (cytosol)
   Genes: g.2213.peg.1899

47. anteisopentadecanoyl-lipoteichoic acid synthesis (n=24), linked, N-acetylglucosamine substituted
   Anteisopentadecanoyllipoteichoic acid (n=24), linked, unsubstituted + 24 UDP-N-acetyl-alpha-D-glucosamine(2-) <-> Anteisopentadecanoyllipoteichoic acid (n=24), linked, N-acetyl-D-glucosamine + 24 proton + 24 UDP  (cytosol)
   Genes: g.2213.peg.1899

48. isotetradecanoyl-lipoteichoic acid synthesis (n=24), linked, N-acetylglucosamine substituted
   Isotetradecanoyllipoteichoic acid (n=24), linked, unsubstituted + 24 UDP-N-acetyl-alpha-D-glucosamine(2-) <-> 24 proton + Isotetradecanoyllipoteichoic acid (n=24), linked, N-acetyl-D-glucosamine + 24 UDP  (cytosol)
   Genes: g.2213.peg.1899

49. isopentadecanoyl-lipoteichoic acid synthesis (n=24), linked, N-acetylglucosamine substituted
   Isopentadecanoyllipoteichoic acid (n=24), linked, unsubstituted + 24 UDP-N-acetyl-alpha-D-glucosamine(2-) <-> 24 proton + Isopentadecanoyllipoteichoic acid (n=24), linked, N-acetyl-D-glucosamine + 24 UDP  (cytosol)
   Genes: g.2213.peg.1899

50. isohexadecanoyl-lipoteichoic acid synthesis (n=24), linked, N-acetylglucosamine substituted
   Isohexadecanoyllipoteichoic acid (n=24), linked, unsubstituted + 24 UDP-N-acetyl-alpha-D-glucosamine(2-) <-> 24 proton + Isohexadecanoyllipoteichoic acid (n=24), linked, N-acetyl-D-glucosamine + 24 UDP  (cytosol)
   Genes: g.2213.peg.1899

51. UDP-N-acetylenolpyruvoylglucosamine reductase, EC 1.3.1.98
   proton + Nicotinamide adenine dinucleotide phosphate - reduced + UDP-N-acetyl-3-O-(1-carboxyvinyl)-D-glucosamine -> Nicotinamide adenine dinucleotide phosphate + UDP-N-acetylmuramate  (cytosol)
   Genes: g.2213.peg.888

52. UDP-N-acetylmuramoyl-L-alanine synthetase, EC 6.3.2.8
   L-alanine + ATP + UDP-N-acetylmuramate -> ADP + proton + hydrogenphosphate + UDP-N-acetylmuramoyl-L-alanine  (cytosol)
   Genes: g.2213.peg.304

53. UDP-N-acetylmuramoyl-L-alanyl-D-glutamate synthetase, EC 6.3.2.9
   ATP + D-Glutamate + UDP-N-acetylmuramoyl-L-alanine -> ADP + proton + hydrogenphosphate + UDP-N-acetylmuramoyl-L-alanyl-D-glutamate  (cytosol)
   Genes: g.2213.peg.914

54. UDP-N-acetylmuramoyl-L-alanyl-D-glutamyl-meso-2,6-diaminopimelate synthetase, EC 6.3.2.13
   meso-2,6-Diaminoheptanedioate + ATP + UDP-N-acetylmuramoyl-L-alanyl-D-glutamate -> ADP + proton + hydrogenphosphate + UDP-N-acetylmuramoyl-L-alanyl-D-gamma-glutamyl-meso-2,6-diaminopimelate  (cytosol)
   Genes: g.2213.peg.533

55. UDP-N-acetylmuramoyl-L-alanyl-D-glutamyl-meso-2,6-diaminopimeloyl-D-alanyl-D-alanine synthetase, EC 6.3.2.10
   D-Alanyl-D-alanine + ATP + UDP-N-acetylmuramoyl-L-alanyl-D-gamma-glutamyl-meso-2,6-diaminopimelate -> ADP + proton + hydrogenphosphate + UDP-N-acetylmuramoyl-L-alanyl-D-glutamyl-meso-2,6-diaminopimeloyl-D-alanyl-D-alanine  (cytosol)
   Genes: g.2213.peg.645

56. Undecaprenyl diphosphate synthase, EC 2.5.1, 2.5.1.31, 2.5.1.
   Farnesyl diphosphate + 8 Isopentenyl diphosphate -> 8 Diphosphate + Undecaprenyl diphosphate  (cytosol)
   Genes: unknown gene